# Metabolic pathways - Eumetopias jubatus (Steller sea lion) (part 6 of 15)
KEGG pathway eju01100
Organism: Eumetopias jubatus (Steller sea lion) (Eukaryotes > Animals > Mammals > Carnivora)
The steps and any description are KEGG's general ones. This genome's genes are matched to them by orthology.

## Creatine pathway (module M00047, complete in this genome)
4) Phosphocreatine <=> Creatinine. Phosphocreatine <=> Creatinine + Orthophosphate (R07420). Non-enzymatic.

## Conjugated bile acid biosynthesis, cholate => taurocholate/glycocholate (module M00106, complete in this genome)
1) Cholic acid <=> Choloyl-CoA. ATP + Cholic acid + CoA <=> AMP + Diphosphate + Choloyl-CoA (R02794, EC 6.2.1.7). Catalysed by solute carrier family 27 (fatty acid transporter), member 5: SLC27A5 (114200965).
2) Choloyl-CoA <=> Taurocholate. Choloyl-CoA + Taurine <=> CoA + Taurocholate (R03720, EC 2.3.1.65). Catalysed by bile acid-CoA:amino acid N-acyltransferase: 114213433, 114213445.
3) From the product of step 1: Choloyl-CoA <=> Glycocholate. Choloyl-CoA + Glycine <=> CoA + Glycocholate (R03718, EC 2.3.1.65). Catalysed by bile acid-CoA:amino acid N-acyltransferase: 114213433, 114213445.

## Proline biosynthesis, glutamate => proline (module M00015, complete in this genome)
1) L-Glutamate <=> L-Glutamyl 5-phosphate. ATP + L-Glutamate <=> ADP + L-Glutamyl 5-phosphate (R00239, EC 2.7.2.11). Catalysed by delta-1-pyrroline-5-carboxylate synthetase: ALDH18A1 (114205387).
2) L-Glutamyl 5-phosphate <=> L-Glutamate 5-semialdehyde. L-Glutamate 5-semialdehyde + Orthophosphate + NADP+ <=> L-Glutamyl 5-phosphate + NADPH + H+ (R03313, EC 1.2.1.41). Catalysed by delta-1-pyrroline-5-carboxylate synthetase: ALDH18A1.
3) L-Glutamate 5-semialdehyde <=> (S)-1-Pyrroline-5-carboxylate. L-Glutamate 5-semialdehyde <=> (S)-1-Pyrroline-5-carboxylate + H2O (R03314). Non-enzymatic.
4) (S)-1-Pyrroline-5-carboxylate <=> L-Proline. Reaction R01251 (PYCR3, PYCR2, PYCR1), as in step 3 of module M00972.

## Acylglycerol degradation (module M00098, complete in this genome)
1) Triacylglycerol <=> 1,2-Diacyl-sn-glycerol. Triacylglycerol + H2O <=> 1,2-Diacyl-sn-glycerol + Fatty acid (R02250, EC 3.1.1.3). Catalysed by bile salt-stimulated lipase: CEL (114198867); patatin-like phospholipase domain-containing protein 3: PNPLA3 (114218479); pancreatic triacylglycerol lipase: PNLIP (114223057); pancreatic lipase-related protein 1: PNLIPRP1 (114223038); pancreatic lipase-related protein 2: PNLIPRP2 (114223089); pancreatic lipase-related protein 3: PNLIPRP3 (114223021); gastric triacylglycerol lipase: LIPF (114210330); patatin-like phospholipase domain-containing protein 2: PNPLA2 (114201537); hepatic triacylglycerol lipase: LIPC (114206581); endothelial lipase: LIPG (114205098).
2) 1,2-Diacyl-sn-glycerol <=> 1-Acylglycerol. 1,2-Diacyl-sn-glycerol + H2O <=> 1-Acylglycerol + Fatty acid (R02687, EC 3.1.1.3). Catalysed by bile salt-stimulated lipase: CEL; patatin-like phospholipase domain-containing protein 3: PNPLA3; pancreatic triacylglycerol lipase: PNLIP; pancreatic lipase-related protein 1: PNLIPRP1; pancreatic lipase-related protein 2: PNLIPRP2; pancreatic lipase-related protein 3: PNLIPRP3; gastric triacylglycerol lipase: LIPF; patatin-like phospholipase domain-containing protein 2: PNPLA2; hepatic triacylglycerol lipase: LIPC; endothelial lipase: LIPG.
3) 1-Acylglycerol <=> Glycerol. 1-Acylglycerol + H2O <=> Glycerol + Fatty acid (R01351, EC 3.1.1.23). Catalysed by acylglycerol lipase: MGLL (114207782); abhydrolase domain-containing protein 16A: ABHD16A (114222202).

## Propanoyl-CoA metabolism, propanoyl-CoA => succinyl-CoA (module M00741, complete in this genome)
1) Propanoyl-CoA <=> (S)-Methylmalonyl-CoA. ATP + Propanoyl-CoA + HCO3- <=> ADP + Orthophosphate + (S)-Methylmalonyl-CoA (R01859, EC 6.4.1.3). Catalysed by propionyl-CoA carboxylase alpha subunit: PCCA (114215829); propionyl-CoA carboxylase beta subunit: PCCB (114205676).
2) (S)-Methylmalonyl-CoA <=> (R)-Methylmalonyl-CoA. (R)-Methylmalonyl-CoA <=> (S)-Methylmalonyl-CoA (R02765, EC 5.1.99.1). Catalysed by methylmalonyl-CoA/ethylmalonyl-CoA epimerase: MCEE (114223846).
3) (R)-Methylmalonyl-CoA <=> Succinyl-CoA (R00833, EC 5.4.99.2). Catalysed by methylmalonyl-CoA mutase: MMUT (114204540).

## Betaine biosynthesis, choline => betaine (module M00555, complete in this genome)
1) Choline <=> Betaine aldehyde. Choline + Acceptor <=> Betaine aldehyde + Reduced acceptor (R01025, EC 1.1.99.1). Catalysed by choline dehydrogenase: CHDH (114225093).
2) Betaine aldehyde <=> Betaine. Betaine aldehyde + NAD+ + H2O <=> Betaine + NADH + 2 H+ (R02565, EC 1.2.1.8). Catalysed by aldehyde dehydrogenase family 7 member A1: ALDH7A1. Alternatively: Betaine aldehyde + NADP+ + H2O <=> Betaine + NADPH + 2 H+ (R02566, EC 1.2.1.8). Catalysed by aldehyde dehydrogenase family 7 member A1: ALDH7A1.

## Glycosphingolipid biosynthesis, ganglio series, LacCer => GT3 (module M00069, complete in this genome)
1) Lactosylceramide <=> GM3. CMP-N-acetylneuraminate + Lactosylceramide <=> CMP + GM3 (R05937, EC 2.4.3.9). Catalysed by lactosylceramide alpha-2,3-sialyltransferase (sialyltransferase 9): ST3GAL5 (114223482).
2) GM3 <=> GD3. CMP-N-acetylneuraminate + GM3 <=> CMP + GD3 (R05940, EC 2.4.3.8). Catalysed by alpha-N-acetylneuraminate alpha-2,8-sialyltransferase (sialyltransferase 8A): ST8SIA1 (114216633).
3) GD3 <=> GT3. CMP-N-acetylneuraminate + GD3 <=> CMP + GT3 (R05947, EC 2.4.3.8). Catalysed by alpha-N-acetyl-neuraminate alpha-2,8-sialyltransferase (sialyltransferase 8E): ST8SIA5 (114205083); alpha-N-acetylneuraminate alpha-2,8-sialyltransferase (sialyltransferase 8A): ST8SIA1.

## Phosphatidylcholine (PC) biosynthesis, choline => PC (module M00090, complete in this genome)
1) Choline <=> Choline phosphate. ATP + Choline <=> ADP + Choline phosphate (R01021, EC 2.7.1.32). Catalysed by choline/ethanolamine kinase: CHKB (114218405), CHKA (114220460).
2) Choline phosphate <=> CDP-choline. CTP + Choline phosphate <=> Diphosphate + CDP-choline (R01890, EC 2.7.7.15). Catalysed by choline-phosphate cytidylyltransferase: PCYT1A (114207030), PCYT1B (114223595).
3) CDP-choline <=> Phosphatidylcholine. CDP-choline + 1,2-Diacyl-sn-glycerol <=> CMP + Phosphatidylcholine (R01321, EC 2.7.8.2). Catalysed by diacylglycerol cholinephosphotransferase: CHPT1 (114222950); choline/ethanolamine phosphotransferase: CEPT1 (114207885).

## Phosphatidylcholine (PC) biosynthesis, PE => PC (module M00091, complete in this genome)
1) Phosphatidylethanolamine <=> Phosphatidyl-N-methylethanolamine. S-Adenosyl-L-methionine + Phosphatidylethanolamine <=> S-Adenosyl-L-homocysteine + Phosphatidyl-N-methylethanolamine (R02056, EC 2.1.1.17). Catalysed by phosphatidylethanolamine/phosphatidyl-N-methylethanolamine N-methyltransferase: PEMT (114198176).
2) Phosphatidyl-N-methylethanolamine <=> Phosphatidyl-N-dimethylethanolamine. S-Adenosyl-L-methionine + Phosphatidyl-N-methylethanolamine <=> S-Adenosyl-L-homocysteine + Phosphatidyl-N-dimethylethanolamine (R03424, EC 2.1.1.71). Catalysed by phosphatidylethanolamine/phosphatidyl-N-methylethanolamine N-methyltransferase: PEMT.
3) Phosphatidyl-N-dimethylethanolamine <=> Phosphatidylcholine. S-Adenosyl-L-methionine + Phosphatidyl-N-dimethylethanolamine <=> S-Adenosyl-L-homocysteine + Phosphatidylcholine (R01320, EC 2.1.1.71). Catalysed by phosphatidylethanolamine/phosphatidyl-N-methylethanolamine N-methyltransferase: PEMT.

## Phosphatidylethanolamine (PE) biosynthesis, ethanolamine => PE (module M00092, complete in this genome)
1) Ethanolamine <=> Ethanolamine phosphate. ATP + Ethanolamine <=> ADP + Ethanolamine phosphate (R01468, EC 2.7.1.82). Catalysed by ethanolamine kinase: ETNK1 (114216621), ETNK2 (114222034); choline/ethanolamine kinase: CHKB, CHKA.
2) Ethanolamine phosphate <=> CDP-ethanolamine. CTP + Ethanolamine phosphate <=> Diphosphate + CDP-ethanolamine (R02038, EC 2.7.7.14). Catalysed by ethanolamine-phosphate cytidylyltransferase: PCYT2 (114216310).
3) CDP-ethanolamine <=> Phosphatidylethanolamine. CDP-ethanolamine + 1,2-Diacyl-sn-glycerol <=> CMP + Phosphatidylethanolamine (R02057, EC 2.7.8.1). Catalysed by ethanolaminephosphotransferase: SELENOI (114205996); choline/ethanolamine phosphotransferase: CEPT1.

## Glycogen biosynthesis, glucose-1P => glycogen/starch (module M00854, complete in this genome)
1) D-Glucose 1-phosphate <=> UDP-glucose. Reaction R00289 (UGP2), as in step 1 of module M00129.
2) UDP-glucose <=> Amylose. UDP-glucose + Amylose <=> UDP + Amylose (R00292, EC 2.4.1.11). Catalysed by glycogen synthase: GYS1 (114199538), GYS2 (114216642); glycogenin: GYG1 (114208994), GYG2 (114218101).
3) From the substrate of step 1: D-Glucose 1-phosphate <=> ADP-glucose. Reaction R00948. No gene is listed for this step.
4) ADP-glucose <=> Amylose. Reaction R02421. No gene is listed for this step.
5) Amylose <=> Starch (R02110, EC 2.4.1.18). Catalysed by 1,4-alpha-glucan branching enzyme: GBE1 (114219226).

## Lipoic acid biosynthesis, animals and bacteria, octanoyl-ACP => dihydrolipoyl-H => dihydrolipoyl-E2 (module M00883, complete in this genome)
1) Octanoyl-[acp] <=> [Glycine cleavage system H]-N6-octanoyl-L-lysine. Octanoyl-[acp] + Glycine cleavage system H <=> [Glycine cleavage system H]-N6-octanoyl-L-lysine + Acyl-carrier protein (R12428, EC 2.3.1.181). Catalysed by lipoyl(octanoyl) transferase 2: LIPT2 (114218729).
2) [Glycine cleavage system H]-N6-octanoyl-L-lysine <=> Dihydrolipoylprotein. [Glycine cleavage system H]-N6-octanoyl-L-lysine + [Fe-S] cluster scaffold protein carrying a [4Fe-4S]2+ cluster + 2 S-Adenosyl-L-methionine + 2 Reduced [2Fe-2S] ferredoxin + 8 H+ <=> Dihydrolipoylprotein + [Fe-S] cluster scaffold protein + 2 Hydrogen sulfide + 4 Fe2+ + 2 L-Methionine + 2 5'-Deoxyadenosine + 2 Oxidized [2Fe-2S] ferredoxin (R12424, EC 2.8.1.8). Catalysed by lipoyl synthase: LIAS (114196518).
3) Dihydrolipoylprotein <=> Enzyme N6-(dihydrolipoyl)lysine. Dihydrolipoylprotein + Lipoyl-carrier protein E2 <=> Glycine cleavage system H + Enzyme N6-(dihydrolipoyl)lysine (R12432, EC 2.3.1.204). Catalysed by lipoyltransferase 1: LIPT1 (114209741).

## Betaine metabolism, animals, betaine => glycine (module M00974, complete in this genome)
1) Betaine <=> N,N-Dimethylglycine. Betaine + L-Homocysteine <=> N,N-Dimethylglycine + L-Methionine (R02821, EC 2.1.1.5). Catalysed by betaine-homocysteine S-methyltransferase: BHMT (114217614).
2) N,N-Dimethylglycine <=> Sarcosine. N,N-Dimethylglycine + Tetrahydrofolate + Electron-transferring flavoprotein <=> Sarcosine + 5,10-Methylenetetrahydrofolate + Reduced electron-transferring flavoprotein (R01565, EC 1.5.8.4). Catalysed by dimethylglycine dehydrogenase: DMGDH (114217588).
3) Sarcosine <=> Glycine. Sarcosine + Tetrahydrofolate + Electron-transferring flavoprotein <=> Glycine + 5,10-Methylenetetrahydrofolate + Reduced electron-transferring flavoprotein (R00611, EC 1.5.8.3). Catalysed by sarcosine dehydrogenase: SARDH (114200995).

## GDP-Man biosynthesis, Man => GDP-Man (module M01015, complete in this genome)
1) D-Mannose <=> D-Mannose 6-phosphate. ATP + D-Mannose <=> ADP + D-Mannose 6-phosphate (R01326, EC 2.7.1.1). Catalysed by hexokinase: HK3, HK1, HKDC1, HK2.
2) D-Mannose 6-phosphate <=> D-Mannose 1-phosphate (R01818, EC 5.4.2.8). Catalysed by phosphomannomutase: PMM1 (114218361), PMM2 (114219844).
3) D-Mannose 1-phosphate <=> GDP-mannose. GTP + D-Mannose 1-phosphate <=> Diphosphate + GDP-mannose (R00885, EC 2.7.7.13). Catalysed by mannose-1-phosphate guanylyltransferase: GMPPA (114200189), GMPPB (114224997).

## GABA biosynthesis, eukaryotes, putrescine => GABA (module M00135, complete in this genome)
1) Putrescine <=> N-Acetylputrescine. Reaction R01156. No gene is listed for this step.
2) N-Acetylputrescine <=> N4-Acetylaminobutanal. N-Acetylputrescine + H2O + Oxygen <=> N4-Acetylaminobutanal + Ammonia + Hydrogen peroxide (R04025, EC 1.4.3.4). Catalysed by monoamine oxidase: MAOB (114216818), MAOA (114216876).
3) N4-Acetylaminobutanal <=> 4-Acetamidobutanoate. N4-Acetylaminobutanal + NAD+ + H2O <=> 4-Acetamidobutanoate + NADH + H+ (R05050, EC 1.2.1.3). Catalysed by aldehyde dehydrogenase (NAD+): ALDH3A2 (114198199), ALDH16A1 (114199647), ALDH1B1 (114213574), 114217289, 114218492, 114219023, ALDH2 (114219083), 114224513; aldehyde dehydrogenase family 9 member A1: ALDH9A1 (114210485); aldehyde dehydrogenase family 7 member A1: ALDH7A1.
4) 4-Acetamidobutanoate <=> 4-Aminobutanoate. Reaction R01987. No gene is listed for this step.

## Lactosylceramide biosynthesis (module M00066, complete in this genome)
1) N-Acylsphingosine <=> Glucosylceramide. UDP-glucose + N-Acylsphingosine <=> UDP + Glucosylceramide (R01497, EC 2.4.1.80). Catalysed by ceramide glucosyltransferase: UGCG (114213490).
2) Glucosylceramide <=> Lactosylceramide. Glucosylceramide + UDP-alpha-D-galactose <=> Lactosylceramide + UDP (R03354, EC 2.4.1.274). Catalysed by beta-1,4-galactosyltransferase 6: B4GALT6 (114204947); beta-1,4-galactosyltransferase 5: B4GALT5 (114225493).

## Glutathione biosynthesis, glutamate => glutathione (module M00118, complete in this genome)
1) L-Glutamate <=> gamma-L-Glutamyl-L-cysteine. ATP + L-Glutamate + L-Cysteine <=> ADP + Orthophosphate + gamma-L-Glutamyl-L-cysteine (R00894, EC 6.3.2.2). Catalysed by glutamate---cysteine ligase catalytic subunit: GCLC (114204522); glutamate---cysteine ligase regulatory subunit: GCLM (114196816).
2) gamma-L-Glutamyl-L-cysteine <=> Glutathione. ATP + gamma-L-Glutamyl-L-cysteine + Glycine <=> ADP + Orthophosphate + Glutathione (R00497, EC 6.3.2.3). Catalysed by glutathione synthase: GSS (114220616).

## Cholecalciferol biosynthesis (module M00103, complete in this genome)
1) 7-Dehydrocholesterol <=> Vitamin D3. 7-Dehydrocholesterol + hn <=> Vitamin D3 (R03311). Non-enzymatic.
2) Vitamin D3 <=> Calcidiol. Calcidiol + [Oxidized NADPH---hemoprotein reductase] + H2O <=> Vitamin D3 + [Reduced NADPH---hemoprotein reductase] + Oxygen (R03611, EC 1.14.14.24). Catalysed by vitamin D 25-hydroxylase: CYP2R1 (114219310).
3) Calcidiol <=> Calcitriol. Calcidiol + 2 Reduced adrenal ferredoxin + 2 H+ + Oxygen <=> Calcitriol + Oxidized adrenal ferredoxin + H2O (R03610, EC 1.14.15.18). Catalysed by calcidiol 1-monooxygenase (25-hydroxyvitamin D3 1alpha-hydroxylase): CYP27B1 (114215050).

## Sphingosine degradation (module M00100, complete in this genome)
1) Sphingosine <=> Sphingosine 1-phosphate. Sphingosine + ATP <=> Sphingosine 1-phosphate + ADP (R01926, EC 2.7.1.91). Catalysed by sphingosine kinase: SPHK2 (114199498), SPHK1 (114216219).
2) Sphingosine 1-phosphate <=> Ethanolamine phosphate. Sphingosine 1-phosphate <=> Ethanolamine phosphate + Hexadecenal (R06516, EC 4.1.2.27). Catalysed by sphinganine-1-phosphate aldolase: SGPL1 (114214092).

## Glycosphingolipid biosynthesis, globo-series, LacCer => Gb4Cer (module M00068, complete in this genome)
1) Lactosylceramide <=> Globotriaosylceramide. UDP-D-galactose + Lactosylceramide <=> UDP + Globotriaosylceramide (R05960, EC 2.4.1.228). Catalysed by lactosylceramide 4-alpha-galactosyltransferase: A4GALT (114218319).
2) Globotriaosylceramide <=> Globoside. UDP-N-acetyl-D-galactosamine + Globotriaosylceramide <=> UDP + Globoside (R05962, EC 2.4.1.79). Catalysed by galactosylgalactosylglucosylceramide beta-D-acetylgalactosaminyltransferase: B3GALNT1 (114209060).

## Glycosphingolipid biosynthesis, lacto-series, LacCer => Lc4Cer (module M00070, complete in this genome)
1) Lactosylceramide <=> Lc3Cer. UDP-N-acetyl-D-glucosamine + Lactosylceramide <=> UDP + Lc3Cer (R05971, EC 2.4.1.206). Catalysed by beta-1,3-N-acetylglucosaminyltransferase 5: B3GNT5 (114206948).
2) Lc3Cer <=> Lc4Cer. UDP-D-galactose + Lc3Cer <=> UDP + Lc4Cer (R06006, EC 2.4.1.86). Catalysed by beta-1,3-galactosyltransferase 5: B3GALT5 (114226366); beta-1,3-galactosyltransferase 1: B3GALT1 (114223125); beta-1,3-galactosyltransferase 2: B3GALT2 (114210412).

## Glycogen degradation, glycogen => glucose-6P (module M00855, complete in this genome)
1) Starch <=> D-Glucose 1-phosphate. Starch + Orthophosphate <=> Amylose + D-Glucose 1-phosphate (R02111, EC 2.4.1.1). Catalysed by glycogen phosphorylase: PYGL (114212728), PYGM (114220481), PYGB (114224509); glycogen debranching enzyme: AGL (114208047).
2) D-Glucose 1-phosphate <=> D-Glucose 6-phosphate (R08639, EC 5.4.2.2). Catalysed by phosphoglucomutase: PGM1 (114212096).

## GDP-L-Fuc biosynthesis, GDP-Man => GDP-L-Fuc (module M01016, complete in this genome)
1) GDP-mannose <=> GDP-4-dehydro-6-deoxy-D-mannose. GDP-mannose <=> GDP-4-dehydro-6-deoxy-D-mannose + H2O (R00888, EC 4.2.1.47). Catalysed by GDPmannose 4,6-dehydratase: 114202720, 114223892.
2) GDP-4-dehydro-6-deoxy-D-mannose <=> GDP-L-fucose. GDP-L-fucose + NADP+ <=> GDP-4-dehydro-6-deoxy-D-mannose + NADPH + H+ (R05692, EC 1.1.1.271). Catalysed by GDP-L-fucose synthase: GFUS (114201061).

## GDP-L-Fuc biosynthesis, L-Fuc => GDP-L-Fuc (module M01001, complete in this genome)
1) L-Fucose <=> L-Fucose 1-phosphate. ATP + L-Fucose <=> ADP + L-Fucose 1-phosphate (R03161, EC 2.7.1.52). Catalysed by fucokinase: FCSK (114200381).
2) L-Fucose 1-phosphate <=> GDP-L-fucose. GTP + L-Fucose 1-phosphate <=> Diphosphate + GDP-L-fucose (R01951, EC 2.7.7.30). Catalysed by fucose-1-phosphate guanylyltransferase: FPGT (114208463).

## Bile acid biosynthesis, cholesterol => cholate/chenodeoxycholate (module M00104, partly present)
1) Cholesterol <=> 7alpha-Hydroxycholesterol. Cholesterol + Oxygen + [Reduced NADPH---hemoprotein reductase] <=> 7alpha-Hydroxycholesterol + [Oxidized NADPH---hemoprotein reductase] + H2O (R01463, EC 1.14.14.23). Catalysed by cholesterol 7alpha-monooxygenase: CYP7A1 (114216366).
2) 7alpha-Hydroxycholesterol <=> 7alpha-Hydroxycholest-4-en-3-one. 7alpha-Hydroxycholesterol + NAD+ <=> 7alpha-Hydroxycholest-4-en-3-one + NADH + H+ (R04263, EC 1.1.1.181). Catalysed by cholest-5-ene-3beta,7alpha-diol 3beta-dehydrogenase: HSD3B7 (114214457).
3) 7alpha-Hydroxycholest-4-en-3-one <=> 4-Cholesten-7alpha,12alpha-diol-3-one. 7alpha-Hydroxycholest-4-en-3-one + [Reduced NADPH---hemoprotein reductase] + Oxygen <=> 4-Cholesten-7alpha,12alpha-diol-3-one + [Oxidized NADPH---hemoprotein reductase] + H2O (R04826, EC 1.14.14.139). Catalysed by sterol 12-alpha-hydroxylase: CYP8B1 (114212204).
4) 4-Cholesten-7alpha,12alpha-diol-3-one <=> 7alpha,12alpha-Dihydroxy-5beta-cholestan-3-one. 7alpha,12alpha-Dihydroxy-5beta-cholestan-3-one + NADP+ <=> 4-Cholesten-7alpha,12alpha-diol-3-one + NADPH + H+ (R04823, EC 1.3.1.3). Catalysed by 3-oxo-5-beta-steroid 4-dehydrogenase: AKR1D1 (114211725).
5) 7alpha,12alpha-Dihydroxy-5beta-cholestan-3-one <=> 3alpha,7alpha,12alpha-Trihydroxy-5beta-cholestane. Reaction R04824 or R04825. No gene is listed for this step.
6) 3alpha,7alpha,12alpha-Trihydroxy-5beta-cholestane <=> 3alpha,7alpha,12alpha,26-Tetrahydroxy-5beta-cholestane. 3alpha,7alpha,12alpha-Trihydroxy-5beta-cholestane + Oxygen + 2 H+ + 2 Reduced adrenal ferredoxin <=> 3alpha,7alpha,12alpha,26-Tetrahydroxy-5beta-cholestane + H2O + 2 Oxidized adrenal ferredoxin (R04807, EC 1.14.15.15). Catalysed by cholestanetriol 26-monooxygenase: CYP27A1 (114200186).
7) 3alpha,7alpha,12alpha,26-Tetrahydroxy-5beta-cholestane <=> 3alpha,7alpha,12alpha-Trihydroxy-5beta-cholestan-26-al (R08759, EC 1.14.15.15). Catalysed by cholestanetriol 26-monooxygenase: CYP27A1.
8) 3alpha,7alpha,12alpha-Trihydroxy-5beta-cholestan-26-al <=> 3alpha,7alpha,12alpha-Trihydroxy-5beta-cholestanoate. 3alpha,7alpha,12alpha-Trihydroxy-5beta-cholestan-26-al + Oxygen + 2 H+ + 2 Reduced adrenal ferredoxin <=> 3alpha,7alpha,12alpha-Trihydroxy-5beta-cholestanoate + H2O + 2 Oxidized adrenal ferredoxin (R08761, EC 1.14.15.15). Catalysed by cholestanetriol 26-monooxygenase: CYP27A1.
9) 3alpha,7alpha,12alpha-Trihydroxy-5beta-cholestanoate <=> (25R)-3alpha,7alpha,12alpha-Trihydroxy-5beta-cholestan-26-oyl-CoA. 3alpha,7alpha,12alpha-Trihydroxy-5beta-cholestanoate + ATP + CoA <=> (25R)-3alpha,7alpha,12alpha-Trihydroxy-5beta-cholestan-26-oyl-CoA + AMP + Diphosphate (R08733, EC 6.2.1.7). Catalysed by solute carrier family 27 (fatty acid transporter), member 5: SLC27A5.
10) (25R)-3alpha,7alpha,12alpha-Trihydroxy-5beta-cholestan-26-oyl-CoA <=> (25S)-3alpha,7alpha,12alpha-Trihydroxy-5beta-cholestan-26-oyl-CoA (R08734, EC 5.1.99.4). Catalysed by alpha-methylacyl-CoA racemase: AMACR (114204791).
11) (25S)-3alpha,7alpha,12alpha-Trihydroxy-5beta-cholestan-26-oyl-CoA <=> (24E)-3alpha,7alpha,12alpha-Trihydroxy-5beta-cholest-24-enoyl-CoA. Reaction R08735 (ACOX2), as in step 1 of module M00862.
12) (24E)-3alpha,7alpha,12alpha-Trihydroxy-5beta-cholest-24-enoyl-CoA <=> (24R,25R)-3alpha,7alpha,12alpha,24-Tetrahydroxy-5beta-cholestanoyl-CoA. Reaction R04813 (HSD17B4), as in step 2 of module M00862.
13) (24R,25R)-3alpha,7alpha,12alpha,24-Tetrahydroxy-5beta-cholestanoyl-CoA <=> 3alpha,7alpha,12alpha-Trihydroxy-5beta-24-oxocholestanoyl-CoA. Reaction R04812 (HSD17B4), as in step 3 of module M00862.
14) 3alpha,7alpha,12alpha-Trihydroxy-5beta-24-oxocholestanoyl-CoA <=> Choloyl-CoA. Reaction R03719 (SCP2), as in step 4 of module M00862.
15) Choloyl-CoA <=> Cholic acid. Choloyl-CoA + H2O <=> Cholic acid + CoA (R07296, EC 3.1.2.27). Catalysed by bile acid-CoA:amino acid N-acyltransferase: 114213433, 114213445; acyl-CoA thioesterase 8: ACOT8 (114223172).
16) From the product of step 2: 7alpha-Hydroxycholest-4-en-3-one <=> 7alpha-Hydroxy-5beta-cholestan-3-one. 7alpha-Hydroxy-5beta-cholestan-3-one + NADP+ <=> 7alpha-Hydroxycholest-4-en-3-one + NADPH + H+ (R04817, EC 1.3.1.3). Catalysed by 3-oxo-5-beta-steroid 4-dehydrogenase: AKR1D1.
17) 7alpha-Hydroxy-5beta-cholestan-3-one <=> 3alpha,7alpha-Dihydroxy-5beta-cholestane. Reaction R04818 or R04819. No gene is listed for this step.
18) 3alpha,7alpha-Dihydroxy-5beta-cholestane <=> 3alpha,7alpha,26-Trihydroxy-5beta-cholestane. 3alpha,7alpha-Dihydroxy-5beta-cholestane + Oxygen + 2 H+ + 2 Reduced adrenal ferredoxin <=> 3alpha,7alpha,26-Trihydroxy-5beta-cholestane + H2O + 2 Oxidized adrenal ferredoxin (R04806, EC 1.14.15.15). Catalysed by cholestanetriol 26-monooxygenase: CYP27A1.
19) 3alpha,7alpha,26-Trihydroxy-5beta-cholestane <=> 3alpha,7alpha-Dihydroxy-5beta-cholestan-26-al (R08758, EC 1.14.15.15). Catalysed by cholestanetriol 26-monooxygenase: CYP27A1.
20) 3alpha,7alpha-Dihydroxy-5beta-cholestan-26-al <=> 3alpha,7alpha-Dihydroxy-5beta-cholestanate. 3alpha,7alpha-Dihydroxy-5beta-cholestan-26-al + Oxygen + 2 H+ + 2 Reduced adrenal ferredoxin <=> 3alpha,7alpha-Dihydroxy-5beta-cholestanate + H2O + 2 Oxidized adrenal ferredoxin (R08760, EC 1.14.15.15). Catalysed by cholestanetriol 26-monooxygenase: CYP27A1.
21) 3alpha,7alpha-Dihydroxy-5beta-cholestanate <=> (25R)-3alpha,7alpha-Dihydroxy-5beta-cholestanoyl-CoA. 3alpha,7alpha-Dihydroxy-5beta-cholestanate + ATP + CoA <=> (25R)-3alpha,7alpha-Dihydroxy-5beta-cholestanoyl-CoA + AMP + Diphosphate (R08738, EC 6.2.1.7). Catalysed by solute carrier family 27 (fatty acid transporter), member 5: SLC27A5.
22) (25R)-3alpha,7alpha-Dihydroxy-5beta-cholestanoyl-CoA <=> (25S)-3alpha,7alpha-Dihydroxy-5beta-cholestanoyl-CoA (R08739, EC 5.1.99.4). Catalysed by alpha-methylacyl-CoA racemase: AMACR.
23) (25S)-3alpha,7alpha-Dihydroxy-5beta-cholestanoyl-CoA <=> (24E)-3alpha,7alpha-Dihydroxy-5beta-cholest-24-enoyl-CoA. Reaction R08740 (ACOX2), as in step 5 of module M00862.
24) (24E)-3alpha,7alpha-Dihydroxy-5beta-cholest-24-enoyl-CoA <=> (24R,25R)-3alpha,7alpha,24-Trihydroxy-5beta-cholestanoyl-CoA. Reaction R04809 (HSD17B4), as in step 6 of module M00862.
25) (24R,25R)-3alpha,7alpha,24-Trihydroxy-5beta-cholestanoyl-CoA <=> 3alpha,7alpha-Dihydroxy-5beta-24-oxocholestanoyl-CoA. Reaction R04810 (HSD17B4), as in step 7 of module M00862.
26) 3alpha,7alpha-Dihydroxy-5beta-24-oxocholestanoyl-CoA <=> Chenodeoxycholoyl-CoA. Reaction R04811 (SCP2), as in step 8 of module M00862.
27) Chenodeoxycholoyl-CoA <=> Chenodeoxycholate. Chenodeoxycholate + CoA <=> Chenodeoxycholoyl-CoA + H2O (R03974, EC 3.1.2.27). Catalysed by bile acid-CoA:amino acid N-acyltransferase: 114213433, 114213445; acyl-CoA thioesterase 8: ACOT8.

## Photorespiration (module M00532, partly present)
1) D-Ribulose 1,5-bisphosphate <=> 2-Phosphoglycolate + 3-Phospho-D-glycerate. Reaction R03140. No gene is listed for this step.
2) 2-Phosphoglycolate <=> Glycolate. 2-Phosphoglycolate + H2O <=> Glycolate + Orthophosphate (R01334, EC 3.1.3.18). Catalysed by phosphoglycolate phosphatase: PGP (114215726).
3) Glycolate + Oxygen <=> Glyoxylate + Hydrogen peroxide (R00475, EC 1.1.3.15). Catalysed by (S)-2-hydroxy-acid oxidase: HAO2 (114208118), HAO1 (114216435).
4) Hydrogen peroxide => Oxygen. 2 Hydrogen peroxide <=> Oxygen + 2 H2O (R00009, EC 1.11.1.6). Catalysed by catalase: CAT (114196902).
5) From the product of step 3: Glyoxylate + L-Glutamate <=> 2-Oxoglutarate + Glycine. Glycine + 2-Oxoglutarate <=> Glyoxylate + L-Glutamate (R00372, EC 2.6.1.44). Catalysed by alanine-glyoxylate transaminase / (R)-3-amino-2-methylpropionate-pyruvate transaminase: AGXT2 (114204858); alanine-glyoxylate transaminase / serine-glyoxylate transaminase / serine-pyruvate transaminase: AGXT (114210876).
  Alternative to step 5: Glyoxylate <=> Glycine. L-Alanine + Glyoxylate <=> Pyruvate + Glycine (R00369, EC 2.6.1.44). Catalysed by alanine-glyoxylate transaminase / (R)-3-amino-2-methylpropionate-pyruvate transaminase: AGXT2; alanine-glyoxylate transaminase / serine-glyoxylate transaminase / serine-pyruvate transaminase: AGXT.
6) Glycine <=> L-Serine. Reaction R00945 (SHMT1, SHMT2), as in step 1 of module M00141.
7) L-Serine + Glyoxylate <=> Hydroxypyruvate + Glycine (R00588, EC 2.6.1.45). Catalysed by alanine-glyoxylate transaminase / serine-glyoxylate transaminase / serine-pyruvate transaminase: AGXT.
8) Hydroxypyruvate <=> D-Glycerate. D-Glycerate + NAD+ <=> Hydroxypyruvate + NADH + H+ (R01388, EC 1.1.1.81). Catalysed by glyoxylate/hydroxypyruvate reductase: GRHPR (114213561). Alternatively: D-Glycerate + NADP+ <=> Hydroxypyruvate + NADPH + H+ (R01392, EC 1.1.1.79, 1.1.1.81). Catalysed by glyoxylate/hydroxypyruvate reductase: GRHPR.
9) D-Glycerate <=> 3-Phospho-D-glycerate. Reaction R01514. No gene is listed for this step.
10) From the product of step 7: Glycine <=> Ammonia. Reaction R01221 (GLDC, DLD, AMT, 114197863, GCSH, 114203057, 114203058, 114208552, 114209064, 114214630, 114216557, 114219993), as in step 4 of module M00621.

## Tetrahydrofolate biosynthesis, GTP => THF (module M00126, partly present)
1) GTP <=> Formamidopyrimidine nucleoside triphosphate. Reaction R00428 (GCH1), as in step 1 of module M00842.
2) Formamidopyrimidine nucleoside triphosphate <=> 2,5-Diaminopyrimidine nucleoside triphosphate. Reaction R05046 (GCH1), as in step 2 of module M00842.
3) 2,5-Diaminopyrimidine nucleoside triphosphate <=> 2,5-Diamino-6-(5'-triphosphoryl-3',4'-trihydroxy-2'-oxopentyl)-amino-4-oxopyrimidine. Reaction R05048 (GCH1), as in step 3 of module M00842.
4) 2,5-Diamino-6-(5'-triphosphoryl-3',4'-trihydroxy-2'-oxopentyl)-amino-4-oxopyrimidine <=> 7,8-Dihydroneopterin 3'-triphosphate. Reaction R04639 (GCH1), as in step 4 of module M00842.
5) 7,8-Dihydroneopterin 3'-triphosphate <=> Dihydroneopterin phosphate. Reaction R04638. No gene is listed for this step.
6) Dihydroneopterin phosphate <=> 7,8-Dihydroneopterin. Reaction R04621. No gene is listed for this step.
  Alternative to steps 5-6: 7,8-Dihydroneopterin 3'-triphosphate <=> 7,8-Dihydroneopterin. 7,8-Dihydroneopterin 3'-triphosphate + 3 H2O <=> 7,8-Dihydroneopterin + 3 Orthophosphate (R04620, EC 3.1.3.1). Catalysed by alkaline phosphatase: ALPL (114199059), ALPI (114210841).
7) 7,8-Dihydroneopterin <=> 6-(Hydroxymethyl)-7,8-dihydropterin. Reaction R03504. No gene is listed for this step.
8) 6-(Hydroxymethyl)-7,8-dihydropterin <=> 6-Hydroxymethyl-7,8-dihydropterin diphosphate. Reaction R03503. No gene is listed for this step.
9) From the product of step 7: 6-(Hydroxymethyl)-7,8-dihydropterin <=> Dihydropteroate. Reaction R03066. No gene is listed for this step.
10) From the product of step 8: 6-Hydroxymethyl-7,8-dihydropterin diphosphate <=> Dihydropteroate. Reaction R03067. No gene is listed for this step.
11) Dihydropteroate <=> Dihydrofolate. ATP + Dihydropteroate + L-Glutamate <=> ADP + Orthophosphate + Dihydrofolate (R02237, EC 6.3.2.17). Catalysed by folylpolyglutamate synthase: FPGS (114212703).
12) Dihydrofolate <=> Tetrahydrofolate. Tetrahydrofolate + NAD+ <=> Dihydrofolate + NADH + H+ (R00936, EC 1.5.1.3). Catalysed by dihydrofolate reductase: DHFR (114217628). Alternatively: Tetrahydrofolate + NADP+ <=> Dihydrofolate + NADPH + H+ (R00939, EC 1.5.1.3). Catalysed by dihydrofolate reductase: DHFR.

## De novo pyrimidine biosynthesis, glutamine (+ PRPP) => UMP (module M00051, partly present)
1) L-Glutamine <=> Carbamoyl phosphate. 2 ATP + L-Glutamine + HCO3- + H2O <=> 2 ADP + Orthophosphate + L-Glutamate + Carbamoyl phosphate (R00575, EC 6.3.5.5). Catalysed by carbamoyl-phosphate synthase / aspartate carbamoyltransferase / dihydroorotase: CAD (114205877).
2) Carbamoyl phosphate <=> N-Carbamoyl-L-aspartate. Carbamoyl phosphate + L-Aspartate <=> Orthophosphate + N-Carbamoyl-L-aspartate (R01397, EC 2.1.3.2). Catalysed by carbamoyl-phosphate synthase / aspartate carbamoyltransferase / dihydroorotase: CAD.
3) N-Carbamoyl-L-aspartate <=> (S)-Dihydroorotate. (S)-Dihydroorotate + H2O <=> N-Carbamoyl-L-aspartate (R01993, EC 3.5.2.3). Catalysed by carbamoyl-phosphate synthase / aspartate carbamoyltransferase / dihydroorotase: CAD.
4) (S)-Dihydroorotate <=> Orotate. (S)-Dihydroorotate + Quinone <=> Orotate + Hydroquinone (R01868, EC 1.3.5.2). Catalysed by dihydroorotate dehydrogenase: DHODH (114203694).
5) Orotate + 5-Phospho-alpha-D-ribose 1-diphosphate <=> Orotidine 5'-phosphate. Orotidine 5'-phosphate + Diphosphate <=> Orotate + 5-Phospho-alpha-D-ribose 1-diphosphate (R01870, EC 2.4.2.10). Catalysed by uridine monophosphate synthetase: UMPS (114199426).
